phaeogem Ectocarpus sp2 MALE: purine nucleobases degradation II (anaerobic)
Organism: Ectocarpus
14 reactions and 21 genes.

reaction | equation | compartment | EC | gene rule | PMID
formimidoyltetrahydrofolate cyclodeaminase | 5-formimidoyltetrahydrofolate + 2 H+ ⇌ ammonium + a 5,10-methenyltetrahydrofolate | cytosol | - | Ecto_sp2_M_contig4979_11355_1 | -
5,10-Methenyltetrahydrofolate 5-hydrolase(decyclizing) | a 5,10-methenyltetrahydrofolate + H2O ⇌ an N10-formyltetrahydrofolate + H+ | cytosol | - | (Ecto_sp2_M_contig7745_14744_1 and Ecto_sp2_M_contig1646_4069_1) or (Ecto_sp2_M_contig3882_9725_1) or (Ecto_sp2_M_contig12122_1604_1) | -
10-Formyltetrahydrofolate amidohydrolase | an N10-formyltetrahydrofolate + H2O → a tetrahydrofolate + formate + H+ | cytosol | - | Ecto_sp2_M_contig188_5044_1 | -
5,10-Methylenetetrahydrofolate:glycine hydroxymethyltransferase | L-serine + a tetrahydrofolate ⇌ glycine + a 5,10-methylenetetrahydrofolate + H2O | cytosol | - | (Ecto_sp2_M_contig10318_265_1) or (Ecto_sp2_M_contig10318_266_1) or (Ecto_sp2_M_contig6184_13010_1) or (Ecto_sp2_M_contig4991_11374_1) or (Ecto_sp2_M_contig10318_266_1 and Ecto_sp2_M_contig10318_265_1) or (Ecto_sp2_M_contig10318_266_1 and Ecto_sp2_M_contig6184_13010_1 and Ecto_sp2_M_contig10318_265_1) | -
5,10-methylenetetrahydrofolate:NADP+ oxidoreductase | a 5,10-methylenetetrahydrofolate + NADP+ ⇌ a 5,10-methenyltetrahydrofolate + NADPH | cytosol | - | (Ecto_sp2_M_contig3882_9725_1) or (Ecto_sp2_M_contig12122_1604_1) or (Ecto_sp2_M_contig7745_14744_1 and Ecto_sp2_M_contig1646_4069_1) or (Ecto_sp2_M_contig8365_15367_1) | -
ATP:acetate phosphotransferase | ATP + acetate ⇌ ADP + acetyl phosphate | cytosol | - | Ecto_sp2_M_contig340_8876_1 | -
Acetyl-CoA:orthophosphate acetyltransferase | phosphate + acetyl-CoA ⇌ acetyl phosphate + coenzyme A | cytosol | - | (Ecto_sp2_M_contig1021_190_1) or (Ecto_sp2_M_contig4603_10803_1) | -
Guanine aminohydrolase | H+ + H2O + guanine → ammonium + xanthine | cytosol | - | (Ecto_sp2_M_contig11212_952_1) or (Ecto_sp2_M_contig6912_13900_1) | -
xanthine:NAD+ oxidoreductase | xanthine + NAD+ + H2O ⇌ urate + NADH + H+ | cytosol | - | (Ecto_sp2_M_contig374_9471_1) or (Ecto_sp2_M_contig237_6608_1) | -
RXN-15124 | 2-aminoprop-2-enoate → 2-iminopropanoate | cytosol | - | - | -
RXN-15127 | 2-iminopropanoate + H2O → pyruvate + ammonium | cytosol | - | (Ecto_sp2_M_contig12415_1779_1 and Ecto_sp2_M_contig6604_13548_1) or (Ecto_sp2_M_contig12415_1779_1 and Ecto_sp2_M_contig6604_13548_1 and Ecto_sp2_M_contig12415_1778_1) | -
RXN-8751 | hypoxanthine + H2O + NAD+ ⇌ 6,8-dihydroxypurine + NADH + H+ | cytosol | - | (Ecto_sp2_M_contig374_9471_1) or (Ecto_sp2_M_contig237_6608_1) | -
RXN-8752 | 6,8-dihydroxypurine + H2O + NAD+ → urate + NADH + H+ | cytosol | - | (Ecto_sp2_M_contig237_6608_1) or (Ecto_sp2_M_contig374_9471_1) | -
RXN-8753 | purine + H2O + NAD+ → 8-hydroxypurine + NADH + H+ | cytosol | - | (Ecto_sp2_M_contig374_9471_1) or (Ecto_sp2_M_contig237_6608_1) | -